Path2Models BMID000000141496: Tryptophan metabolism
Organism: Leadbetterella byssophila (strain DSM 17132 / KACC 11308 / 4M15)
12 reactions and 19 genes.
The model assigns no subsystems; reactions are grouped by the KEGG pathway of their KEGG reaction, so a group may be only a fragment of its pathway. Arrows are two-way because the pipeline did not curate directions.

reaction | equation | compartment | EC | gene rule | PMID
MNXR341_i: Acetyl-CoA:acetyl-CoA C-acetyltransferase | CoA + acetoacetyl-CoA(4-) ⇌ 2 acetyl-CoA(4-) | intracellular | 2.3.1.16, 2.3.1.9 | Lbys_1761 or Lbys_3592 | -
MNXR46091_i: R02670 | 2 H(+) + 2 hydrogen peroxide + 2 superoxide + Cinnavalininate ⇌ 2 3-hydroxyanthranilate + 4 dioxygen | intracellular | 1.11.1.21, 1.11.1.6 | Lbys_1881 or Lbys_2813 | -
MNXR274_i: 5-hydroxyindoleacetaldehyde:oxygen oxidoreductase | H(+) + (5-hydroxyindol-3-yl)acetate + hydrogen peroxide ⇌ (5-hydroxyindol-3-yl)acetaldehyde + H2O + dioxygen | intracellular | 1.2.3.1 | Lbys_0218 or Lbys_0249 or Lbys_2891 | -
MNXR275_i: 5-Hydroxyindoleacetaldehyde:NAD+ oxidoreductase | 2 H(+) + NADH(2-) + (5-hydroxyindol-3-yl)acetate ⇌ (5-hydroxyindol-3-yl)acetaldehyde + H2O + NAD(+) | intracellular | 1.2.1.3 | Lbys_0218 or Lbys_0249 or Lbys_2891 | -
MNXR2899_i: (S)-3-Hydroxybutanoyl-CoA:NAD+ oxidoreductase | H(+) + NADH(2-) + acetoacetyl-CoA(4-) ⇌ (S)-3-hydroxybutanoyl-CoA(4-) + NAD(+) | intracellular | 1.1.1.157, 1.1.1.211, 1.1.1.35 | Lbys_2827 | -
MNXR1863_i: (S)-3-Hydroxybutanoyl-CoA hydro-lyase | H2O + crotonoyl-CoA(4-) ⇌ (S)-3-hydroxybutanoyl-CoA(4-) | intracellular | 4.2.1.-, 4.2.1.116, 4.2.1.17, 4.2.1.55 | MetaCyc_GHFA_1672_MONOMER or MetaCyc_GHFA_3021_MONOMER | -
MNXR103_i: 2-oxoadipate dehydrogenase complex | CoA + 2-oxoadipate(2-) + NAD(+) ⇌ NADH(2-) + CO(2) + glutaryl-CoA(5-) | intracellular | 1.2.1.52, 1.2.4.2, 1.8.1.4, 2.3.1.61 | Lbys_3488 | -
MNXR58248_i: Glutaryl-CoA:(acceptor) 2,3-oxidoreductase (decarboxylating) | CO(2) + crotonoyl-CoA(4-) + a reduced electron-transfer flavoprotein ⇌ Electron-transferring flavoprotein + glutaryl-CoA(5-) | intracellular | 1.3.8.6, 1.3.99.7 | Lbys_1028 or Lbys_1240 | -
MNXR654_i: Indole-3-acetaldehyde:NAD+ oxidoreductase | H2O + indole-3-acetaldehyde + NAD(+) ⇌ 2 H(+) + NADH(2-) + indole-3-acetate | intracellular | 1.2.1.3 | Lbys_0218 or Lbys_0249 or Lbys_2891 | -
MNXR3912_i: 3-Indoleacetonitrile aminohydrolase | H(+) + indole-3-acetonitrile + 2 H2O ⇌ H(+) + NH4(+) + indole-3-acetate | intracellular | 3.5.5.1 | MetaCyc_GHFA_735_MONOMER or MetaCyc_GHFA_1565_MONOMER or MetaCyc_GHFA_2700_MONOMER or MetaCyc_GHFA_2973_MONOMER | -
MNXR5136_i: L-tryptophan indole-lyase (deaminating; pyruvate-forming) | H2O + L-tryptophan zwitterion ⇌ NH4(+) + pyruvate + indole | intracellular | 4.1.99.1 | Lbys_1646 or MetaCyc_GHFA_1667_MONOMER | -
MNXR4558_i: R04293 | H2O + quinolinate(2-) ⇌ cis,cis-2-amino-3-(3-oxoprop-1-enyl)but-2-enedioate | intracellular | - | - | -

Genes: Lbys_2827, Lbys_1761, Lbys_3592, Lbys_1028, Lbys_1240, Lbys_1881, Lbys_2813, Lbys_3488, Lbys_1646, MetaCyc_GHFA_1667_MONOMER, Lbys_0218, Lbys_0249, Lbys_2891, MetaCyc_GHFA_1672_MONOMER, MetaCyc_GHFA_3021_MONOMER, MetaCyc_GHFA_735_MONOMER, MetaCyc_GHFA_1565_MONOMER, MetaCyc_GHFA_2700_MONOMER, MetaCyc_GHFA_2973_MONOMER